Atrazine degradation in Pseudomonas aeruginosa 9BR
Subsystem of AGORA2 Pseudomonas aeruginosa 9BR, a genome-scale metabolic model of Pseudomonas aeruginosa 9BR, version 2.01. It holds 4 reactions and 6 genes.
Reactions are grouped by the subsystem they have in other AGORA2 strains.

- Biuret + H2O <-> Allophanate + Ammonium in the cytoplasm. biuret amidohydrolase, encoded by WP_003120589.1 or GW5_RS0106335 or WP_003107059.1 or GW5_RS0100125.
- Biuret + H2O + H+ <-> CO2 + Ammonium + Urea in the cytoplasm. Biuret amidohydrolase, encoded by WP_003120589.1 or GW5_RS0106335 or GW5_RS0100125 or WP_003107059.1.
- H2O + H+ + Hydroxyatrazine <-> Ethylamine + N-Isopropylammelide in the cytoplasm. 4-(Ethylamino)-2-hydroxy-6-(isopropylamino)-1,3,5-triazine ethylaminohydrolase, encoded by GW5_RS0118085 or WP_009876785.1.
- 2-Chloro-4-hydroxy-6-amino-1,3,5-triazine + H2O <-> Hydrochloric Acid + Ammelide in the cytoplasm. 4-(Ethylamino)-2-hydroxy-6-(isopropylamino)-1,3,5-triazine ethylaminohydrolase, encoded by WP_009876785.1 or GW5_RS0118085.